Pathway: Steroid biosynthesis - Staphylococcus xylosus HKUOPL8
KEGG pathway sxy00100
Organism: Staphylococcus xylosus HKUOPL8 (Prokaryotes > Bacteria > Bacilli > Staphylococcus)
The steps and any description are KEGG's general ones. This genome's genes are matched to them by orthology.
Class: Metabolism > Lipid metabolism

Reactions
trans,trans-Farnesyl diphosphate => Presqualene diphosphate. 2 trans,trans-Farnesyl diphosphate <=> Diphosphate + Presqualene diphosphate (R00702, EC 2.5.1.21). Catalysed by farnesyl-diphosphate farnesyltransferase: BE24_05955.
Presqualene diphosphate => Squalene. Presqualene diphosphate + NADPH + H+ <=> Diphosphate + Squalene + NADP+ (R02872, EC 2.5.1.21). Catalysed by farnesyl-diphosphate farnesyltransferase: BE24_05955.
